TBhypo680Balanced (celawson87/reverseEcology): Isobutyryl-CoA to Propionyl-CoA Module|Isoleucine degradation|Acetone Butanol Ethanol Synthesis|Acetyl-CoA fermentation to Butyrate|Valine degradation
Organism: an organism or community that the file does not name
3 reactions and 1 gene.

1. Butanoyl-CoA:(acceptor) 2,3-oxidoreductase (rxn00868), EC 1.3.1.44, 1.3.99.2
   NAD + Butyryl-CoA => H+ + Crotonyl-CoA + NADH  (cytoplasm)
   Genes: kb|g.234918.CDS.1176

2. 2-Methylpropanoyl-CoA:oxygen 2,3-oxidoreductase (rxn01923), EC 1.3.99.2
   2 Isobutyryl-CoA + O2 => 2 H2O + 2 Methacrylyl-CoA  (cytoplasm)
   Genes: kb|g.234918.CDS.1176

3. (S)-2-methylbutanoyl-CoA:oxygen 2,3-oxidoreductase (rxn02268), EC 1.3.99.2
   O2 + 2 2-Methylbutyryl-CoA => 2 H2O + 2 Tiglyl-CoA  (cytoplasm)
   Genes: kb|g.234918.CDS.1176